Path2Models BMID000000142313: Folate biosynthesis
Organism: Mycoplasma genitalium M2321
6 reactions and 1 gene.
The model assigns no subsystems; reactions are grouped by the KEGG pathway of their KEGG reaction, so a group may be only a fragment of its pathway. Arrows are two-way because the pipeline did not curate directions.

reaction | equation | compartment | EC | gene rule | PMID
dihydrofolate:NAD+ oxidoreductase | H(+) + NADH(2-) + folate ⇌ dihydrofolate(2-) + NAD(+) | intracellular | 1.5.1.3 | CM9_01360 | -
5,6,7,8-tetrahydrofolate:NAD+ oxidoreductase | H(+) + NADH(2-) + dihydrofolate(2-) ⇌ (6S)-5,6,7,8-tetrahydrofolate + NAD(+) | intracellular | 1.5.1.3 | CM9_01360 | -
5,6,7,8-tetrahydrofolate:NAD+ oxidoreductase | 2 H(+) + 2 NADH(2-) + folate ⇌ (6S)-5,6,7,8-tetrahydrofolate + 2 NAD(+) | intracellular | 1.5.1.3 | CM9_01360 | -
5,6,7,8-tetrahydrofolate:NADP+ oxidoreductase | H(+) + dihydrofolate(2-) + NADPH ⇌ NADP(+) + (6S)-5,6,7,8-tetrahydrofolate | intracellular | 1.5.1.3 | CM9_01360 | -
dihydrofolate:NADP+ oxidoreductase | H(+) + NADPH + folate ⇌ dihydrofolate(2-) + NADP(+) | intracellular | 1.5.1.3 | CM9_01360 | -
5,6,7,8-tetrahydrofolate:NADP+ oxidoreductase | 2 H(+) + 2 NADPH + folate ⇌ 2 NADP(+) + (6S)-5,6,7,8-tetrahydrofolate | intracellular | 1.5.1.3 | CM9_01360 | -